Lactobacillus gasseri DSM 14869 (Tjmoutinho/Lactobacillus): genome-scale metabolic model of Lactobacillus gasseri DSM 14869
File 1380360.3.xml in the GitHub repository Tjmoutinho/Lactobacillus.

The model has 882 reactions, 956 metabolites and 424 genes. Metabolites by compartment: cytosol 866, extracellular 90.
The model file names no subsystems; reactions are grouped by the subsystem or pathway that their identifiers have in BiGG, VMH, KEGG or MetaCyc, so a group may be only a fragment of its pathway.

Subsystems (reactions, genes):
- Reactions with no subsystem: 248, 184
- Transport: 92, 68
- Exchange and demand reactions: 91, 0
- Purine metabolism: 42, 29
- Pyrimidine metabolism: 41, 36
- Glycolysis / Gluconeogenesis: 18, 32
- Galactose metabolism: 17, 20
- Porphyrin and chlorophyll metabolism: 15, 1
- Amino sugar and nucleotide sugar metabolism: 14, 12
- Pentose phosphate pathway: 13, 15
- Glycine, serine and threonine metabolism: 11, 12
- Starch and sucrose metabolism: 10, 9
- Nicotinate and nicotinamide metabolism: 10, 11
- Pantothenate and CoA biosynthesis: 9, 4
- Alanine, aspartate and glutamate metabolism: 9, 10
- Terpenoid backbone biosynthesis: 9, 9
- Glycerophospholipid metabolism: 8, 7
- One carbon pool by folate: 8, 5
- Peptidoglycan biosynthesis: 7, 4
- Pyruvate metabolism: 7, 10
- Pentose and glucuronate interconversions: 7, 8
- Naphthalene degradation: 7, 5
- Ubiquinone and other terpenoid-quinone biosynthesis: 7, 1
- Propanoate metabolism: 6, 9
- Primary bile acid biosynthesis: 6, 2
- Vitamin B6 metabolism: 6, 4
- Arginine and proline metabolism: 6, 3
- Fatty acid elongation: 6, 1
- Fructose and mannose metabolism: 6, 7
- Anthocyanin biosynthesis: 6, 1
- Thiamine metabolism: 6, 5
- Streptomycin biosynthesis: 5, 6
- Tryptophan metabolism: 5, 2
- Cysteine and methionine metabolism: 4, 6
- Atrazine degradation: 4, 3
- Retinol metabolism: 4, 5
- Histidine metabolism: 4, 6
- Tyrosine metabolism: 4, 6
- Valine, leucine and isoleucine degradation: 4, 1
- Geraniol degradation: 3, 1
- Lysine biosynthesis: 3, 0
- Drug metabolism - cytochrome P450: 3, 4
- Glutathione metabolism: 3, 3
- D-Glutamine and D-glutamate metabolism: 3, 2
- Limonene and pinene degradation: 2, 1
- Methane metabolism: 2, 4
- Citrate cycle (TCA cycle): 2, 3
- Ascorbate and aldarate metabolism: 2, 2
- Taurine and hypotaurine metabolism: 2, 3
- Phenylalanine metabolism: 2, 3
- Fatty Acid Degradation: 2, 5
- Steroid biosynthesis: 2, 1
- Sphingolipid metabolism: 2, 2
- Riboflavin metabolism: 2, 1
- Carbon fixation in photosynthetic organisms: 2, 2
- Ether lipid metabolism: 2, 1
- Polycyclic aromatic hydrocarbon degradation: 2, 1
- Chloroalkane and chloroalkene degradation: 2, 4
- D-Alanine metabolism: 2, 2
- Carotenoid biosynthesis: 2, 2
- Benzoate degradation: 2, 1
- C5-Branched dibasic acid metabolism: 2, 2
- Folate biosynthesis: 2, 1
- Fatty acid biosynthesis: 2, 0
- glycine betaine biosynthesis IV (from glycine): 2, 0
- superpathway of chorismate metabolism: 2, 0
- S-adenosyl-L-methionine cycle I: 1, 1
- (aminomethyl)phosphonate degradation: 1, 1
- beta-Alanine metabolism: 1, 1
- Phosphonate and phosphinate metabolism: 1, 1
- pyruvate fermentation to opines: 1, 1
- L-proline biosynthesis II (from arginine): 1, 2
- poly(ribitol phosphate) wall teichoic acid biosynthesis I (B. subtilis): 1, 1
- fructan biosynthesis: 1, 2
- glycerol degradation I: 1, 1
- citrate lyase activation: 1, 1
- Inositol phosphate metabolism: 1, 1
- Clavulanic acid biosynthesis: 1, 1
- Synthesis and degradation of ketone bodies: 1, 1
- succinoglycan biosynthesis: 1, 1
- Lysine degradation: 1, 0
- Flavone and flavonol biosynthesis: 1, 2
- Butanoate metabolism: 1, 1
- rubber biosynthesis: 1, 1
- Nitrogen metabolism: 1, 1
- sophoraflavanone G biosynthesis: 1, 1
- glycerol degradation V: 1, 3
- heterolactic fermentation: 1, 1
- ATP biosynthesis: 1, 4
- Lipopolysaccharide biosynthesis: 1, 1
- superpathway of methylglyoxal degradation: 1, 1
- aerobic respiration I (cytochrome c): 1, 1
- dibenzothiophene desulfurization: 1, 1
- Cyanoamino acid metabolism: 1, 1
- ophiobolin F biosynthesis: 1, 1
- Metabolism of xenobiotics by cytochrome P450: 1, 4
- Glycosphingolipid biosynthesis - ganglio series: 1, 1
- L-lysine biosynthesis V: 1, 1
- Glycerolipid metabolism: 1, 4
- Drug metabolism - other enzymes: 1, 1
- sedoheptulose bisphosphate bypass: 1, 3
- Glyoxylate and dicarboxylate metabolism: 1, 1
- pentose phosphate pathway (oxidative branch) I: 1, 1
- superpathway of pentose and pentitol degradation: 1, 2
- L-isoleucine degradation I: 1, 0
- L-leucine degradation I: 1, 0
- enterobacterial common antigen biosynthesis: 1, 0

Biomass reaction GramPositiveBiomass auto biomass: 41.2914 ATP + 0.00793966 NAD + 0.00793966 NADP + 0.00793966 CoA + 0.00793966 FAD + 0.00793966 Pyridoxal phosphate + 0.00793966 S-Adenosyl-L-methionine + 0.261005 L-Glutamate + 0.00793966 Heme + 0.00793966 Mn2+ + 0.409331 Glycine + 0.00793966 Zn2+ + 0.267561 L-Alanine + 0.0424026 GTP + 0.323695 L-Lysine + 0.148326 L-Aspartate + 0.00793966 GSH + 0.00793966 Sulfate + 0.193398 L-Arginine + 0.0261242 CTP + 0.261005 L-Glutamine + 0.216753 L-Serine + 0.00793966 TPP + 0.00793966 Cu2+ + 0.113498 L-Methionine + 0.0282247 UTP + 0.00793966 Ca2+ + 0.0544956 L-Tryptophan + 0.176189 L-Phenylalanine + 41.257 H+ + 0.11104 L-Tyrosine + 0.056954 L-Cysteine + 0.00793966 Tetrahydrofolate + 0.00793966 Cl- + 0.34746 L-Leucine + 0.017465 dATP + 0.00793966 Putrescine + 0.0819482 L-Histidine + 0.161028 L-Proline + 0.148326 L-Asparagine + 0.00793966 Co2+ + 0.307716 L-Valine + 0.186842 L-Threonine + 0.00793966 Calomide + 0.00793966 10-Formyltetrahydrofolate + 0.00793966 K+ + 0.00793966 Riboflavin + 0.00941252 dGTP + 0.00793966 Mg + 0.00793966 Spermidine + 0.270429 L-Isoleucine + 0.00793966 5-Methyltetrahydrofolate + 0.00941252 dCTP + 0.017465 TTP + 0.00793966 Siroheme + 0.00180606 Bactoprenyl diphosphate + 0.00793966 Fe2+ + 0.00793966 fe3 + 0.00180606 tcam + 0.00793966 ACP + 0.00793966 2-Demethylmenaquinone 8 + 0.00793966 Menaquinone 8 + 0.00858713 phosphatidylethanolamine dioctadecanoyl + 0.00858713 Phosphatidylglycerol dioctadecanoyl + 0.00793966 Ubiquinone-8 + 0.00180606 Peptidoglycan polymer (n subunits) + 0.00180606 glycerol teichoic acid (n=45), linked, unsubstituted + 0.00180606 glycerol teichoic acid (n=45), linked, D-ala substituted + 0.00180606 glycerol teichoic acid (n=45), linked, glucose substituted + 0.00858713 Diisoheptadecanoylphosphatidylethanolamine + 0.00858713 Dianteisoheptadecanoylphosphatidylethanolamine + 0.00858713 Diisoheptadecanoylphosphatidylglycerol + 0.00858713 Dianteisoheptadecanoylphosphatidylglycerol + 0.00180606 Stearoyllipoteichoic acid (n=24), linked, unsubstituted + 0.00180606 Isoheptadecanoyllipoteichoic acid (n=24), linked, unsubstituted + 0.00180606 Anteisoheptadecanoyllipoteichoic acid (n=24), linked, unsubstituted + 0.00180606 Stearoyllipoteichoic acid (n=24), linked, glucose substituted + 0.00180606 Isoheptadecanoyllipoteichoic acid (n=24), linked, glucose substituted + 0.00180606 Anteisoheptadecanoyllipoteichoic acid (n=24), linked, glucose substituted + 0.00180606 Stearoyllipoteichoic acid (n=24), linked, N-acetyl-D-glucosamine + 0.00180606 Isoheptadecanoyllipoteichoic acid (n=24), linked, N-acetyl-D-glucosamine + 0.00180606 Anteisoheptadecanoyllipoteichoic acid (n=24), linked, N-acetyl-D-glucosamine + 0.00180606 Stearoyllipoteichoic acid (n=24), linked, D-alanine substituted + 0.00180606 Isoheptadecanoyllipoteichoic acid (n=24), linked, D-alanine substituted + 0.00180606 Anteisoheptadecanoyllipoteichoic acid (n=24), linked, D-alanine substituted + 0.00858713 Stearoylcardiolipin (B. subtilis) + 0.00858713 Isoheptadecanoylcardiolipin (B. subtilis) + 0.00858713 Anteisoheptadecanoylcardiolipin (B. subtilis) + Protein biosynthesis + DNA replication + RNA transcription => 45.354 H2O + 41.257 ADP + 41.2491 Phosphate + 0.184901 PPi + 0.00793966 Dimethylbenzimidazole + 0.00793966 Cobinamide + Biomass + 0.00793966 apo-ACP + 0.00722423 Peptidoglycan polymer (n-1 subunits)